# De Novo Triacylglycerol Biosynthesis TG(20:3(5Z,8Z,11Z)/18:2(9Z,12Z)/22:5(7Z,10Z,13Z,16Z,19Z)) (SMP0023232, PW024107)

Organism: Homo sapiens
Category: Metabolite Pathway / Metabolic

## Summary
A triglyceride (TG, triacylglycerol, TAG, or triacylglyceride) is an ester derived from glycerol and three fatty acids. Triglycerides are the main constituents of body fat in humans and other animals, as well as vegetable fat. They are also present in the blood to enable the bidirectional transference of adipose fat and blood glucose from the liver, and are a major component of human skin oils. (Wikipedia) De novo biosynthesis of triglycerides is also known as the phosphatidic acid pathway, and it is mainly associated with the liver and adipose tissue. All membrane-localized enzymes are coloured dark green in the image. First, dihydroxyacetone phosphate (or glycerone phosphate) from glycolysis is used by the cytosolic enzyme glycerol-3-phosphate dehydrogenase [NAD(+)] to synthesize sn-glycerol 3-phosphate. Second, the mitochondrial outer membrane enzyme glycerol-3-phosphate acyltransferase esterifies an acyl-group to the sn-1 position of sn-glycerol 3-phosphate to form 1-acyl-sn-glycerol 3-phosphate (lysophosphatidic acid or LPA). The next three steps are localized to the endoplasmic reticulum membrane. The enzyme 1-acyl-sn-glycerol-3-phosphate acyltransferase converts LPA into phosphatidic acid (1,2-diacyl-sn-glycerol 3-phosphate) by esterifying an acyl-group to the sn-2 position of the glycerol backbone. Next, magnesium-dependent phosphatidate phosphatase catalyzes the conversion of phosphatidic acid into diacylglycerol. Last, the enzyme diacylglycerol O-acyltransferase synthesizes triacylglycerol from diacylglycerol and a fatty acyl-CoA.

## Reactions and transport
1. NADH + Dihydroxyacetone phosphate + Hydrogen Ion => NAD + Glycerol 3-phosphate; catalyst: Glycerol-3-phosphate dehydrogenase [NAD(+)], cytoplasmic (GPD1)
2. Meadoyl-CoA + Glycerol 3-phosphate => Coenzyme A + LPA(20:3(5Z,8Z,11Z)/0:0); catalyst: Glycerol-3-phosphate acyltransferase 1, mitochondrial (GPAM)
3. Linoleoyl-CoA + LPA(20:3(5Z,8Z,11Z)/0:0) => Coenzyme A + PA(20:3(5Z,8Z,11Z)/18:2(9Z,12Z)); catalyst: 1-acyl-sn-glycerol-3-phosphate acyltransferase alpha (AGPAT1)
4. Water + PA(20:3(5Z,8Z,11Z)/18:2(9Z,12Z)) => DG(20:3(5Z,8Z,11Z)/18:2(9Z,12Z)/0:0) + Phosphate; catalyst: Phosphatidate phosphatase LPIN1 (LPIN1)
5. Clupanodonoyl-CoA + DG(20:3(5Z,8Z,11Z)/18:2(9Z,12Z)/0:0) => Coenzyme A + TG(20:3(5Z,8Z,11Z)/18:2(9Z,12Z)/22:5(7Z,10Z,13Z,16Z,19Z)); catalyst: Diacylglycerol O-acyltransferase 1 (DGAT1)

## Linked pathways
Glycolysis via Dihydroxyacetone phosphate

## Proteins
Glycerol-3-phosphate acyltransferase 1, mitochondrial (GPAM, Q9HCL2); Glycerol-3-phosphate dehydrogenase [NAD(+)], cytoplasmic (GPD1, P21695); 1-acyl-sn-glycerol-3-phosphate acyltransferase alpha (AGPAT1, Q99943); Diacylglycerol O-acyltransferase 1 (DGAT1, O75907); Phosphatidate phosphatase LPIN1 (LPIN1, Q14693)

## Metabolites
Clupanodonoyl-CoA; Coenzyme A; DG(20:3(5Z,8Z,11Z)/18:2(9Z,12Z)/0:0); Dihydroxyacetone phosphate; Glycerol 3-phosphate; Hydrogen Ion; LPA(20:3(5Z,8Z,11Z)/0:0); Linoleoyl-CoA; Meadoyl-CoA; NAD; NADH; PA(20:3(5Z,8Z,11Z)/18:2(9Z,12Z)); Phosphate; TG(20:3(5Z,8Z,11Z)/18:2(9Z,12Z)/22:5(7Z,10Z,13Z,16Z,19Z)); Water

## References
PMID 18238778, PMID 21873652, PMID 16214399, PMID 8944226, PMID 24549054, PMID 7772607, PMID 14702039, PMID 17974005